AGORA2 Salmonella enterica subsp enterica serovar Agona str 48 E 08: Vitamin A metabolism
Organism: Salmonella enterica subsp enterica serovar Agona str 48 E 08
4 reactions and 8 genes.

1. Retinol Dehydrogenase (All-Trans), EC 1.1.1.1, 1.1.1.105
   NAD+ + All-trans-Retinol <=> H+ + NADH + All-trans-Retinal  (cytosol)
   Genes: WP_000864936.1 or WP_000152567.1 or SA48_RS17410 or SA48_RS16490 or SA48_RS26115

2. Retinol Isomerase (11-Cis), EC 5.2.1.7
   All-trans-Retinol <=> 11-cis-retinol  (cytosol)
   Genes: WP_001216339.1

3. Long-Chain-Alcohol O-Fatty-Acyltransferase, EC 2.3.1.75, 2.3.1.76, 2.3.1.135
   Palmitoyl-CoA (n-C16:0CoA) + 11-cis-retinol <=> 11-Cis-Retinyl-Palmitate + CoA  (cytosol)
   Genes: WP_000086692.1 or SA48_RS07555

4. Acyl-CoA:retinol O-acyltransferase
   Acyl coenzyme A + All-trans-Retinol <=> Retinyl Ester + CoA + H+  (cytosol)
   Genes: WP_000086692.1 or SA48_RS07555